output_orthofinder_from_HS (PaulineGHG/aucomana): TCA cycle V (2-oxoglutarate synthase)
Organism: an organism or community that the file does not name
8 reactions and 15 genes.

1. fumarate hydratase (FUMHYDR-RXN)
   (S)-malate <=> H2O + fumarate  (cytosol)
   Genes: (LF82_0777) or (LF82_0778) or (LF82_0776)

2. fumarate reductase, iron-sulfur protein (RXN-14971)
   an electron-transfer quinone + succinate <=> an electron-transfer quinol + fumarate  (cytosol)
   Genes: (LF82_0732) or (LF82_2098) or (LF82_0733)

3. malate dehydrogenase (oxaloacetate-decarboxylating) (MALATE-DEH-RXN)
   (S)-malate + NAD+ <=> oxaloacetate + NADH + H+  (cytosol)
   Genes: (LF82_1284) or (LF82_2638) or (LF82_1254)

4. citrate (Si)-synthase (CITSYN-RXN)
   acetyl-CoA + H2O + oxaloacetate => citrate + coenzyme A + H+  (cytosol)
   Genes: LF82_0875

5. aconitate hydratase 1 (ACONITATEDEHYDR-RXN)
   citrate <=> cis-aconitate + H2O  (cytosol)
   Genes: (LF82_0018) or (LF82_0019)

6. cis-aconitate hydratase (ACONITATEHYDR-RXN)
   cis-aconitate + H2O <=> D-threo-isocitrate  (cytosol)
   Genes: (LF82_0018) or (LF82_0019)

7. isocitrate dehydrogenase, NADP-dependent (ISOCITDEH-RXN)
   D-threo-isocitrate + NADP+ <=> 2-oxoglutarate + NADPH + CO2  (cytosol)
   Genes: LF82_1086

8. succinate-CoA ligase (SUCCCOASYN-RXN)
   succinate + coenzyme A + ATP <=> succinyl-CoA + ADP + phosphate  (cytosol)
   Genes: (LF82_2197) or (LF82_2198)